One subsystem of 1717.498 (emmamglass/Bacterial_Pathogens_GENRE_Database), a genome-scale metabolic model of Corynebacterium diphtheriae: 3 reactions and 3 genes.
The model file names no subsystems; reactions are grouped by the subsystem or pathway that their identifiers have in BiGG, VMH, KEGG or MetaCyc, so a group may be only a fragment of its pathway.
Gene identifiers with a prefix, such as cdh:CDB402_1909, appear to be sequence matches in KEGG and can belong to other species.

1. Acetate Kinase (Ec:2.7.2.1), EC 2.7.2.15
   ATP + Acetate <=> Acetylphosphate + ADP  (cytosol)
   Genes: cdh:CDB402_1909

2. Acetyl-Coa:Phosphate Acetyltransferase, EC 2.3.1.8
   Phosphate + Acetyl-CoA <=> CoA + Acetylphosphate  (cytosol)
   Genes: cdip:ERS451417_02058

3. (5-L-Glutamyl)-Peptide:Taurine 5-Glutamyltransferase, EC 2.3.2.2
   Taurine + (5-L-Glutamyl)-peptide <=> 5-Glutamyl-taurine + Peptide  (cytosol)
   Genes: hpaz:K756_11830

Subsystem: Taurine and hypotaurine metabolism